Hyaluronan metabolism in Streptococcus pneumoniae 5185 06
Subsystem of AGORA2 Streptococcus pneumoniae 5185 06, a genome-scale metabolic model of Streptococcus pneumoniae 5185 06, version 2.01. It holds 3 reactions.

1. beta-glucuronidase, hyaluronan degradation (GLCAASE8e), EC 3.2.1.31
   H2O + hyaluronan => D-glucuronate + hyaluronan degradation product 1  (extracellular space)

2. beta-N-acetylhexosaminidase, hyaluronan degradation (NACHEX27e), EC 3.2.1.52
   H2O + hyaluronan degradation product 1 => N-acetyl-D-glucosamine + hyaluronan biosynthesis, precursor 1  (extracellular space)

3. beta-glucuronidase, hyaluronan degradation (GLCAASE9e), EC 3.2.1.31
   2 H2O + hyaluronan biosynthesis, precursor 1 => N-acetyl-D-glucosamine + D-glucuronate  (extracellular space)